One subsystem of EMBL GEMs Blattabacterium sp Cryptocercus punctulatus str Cpu, a genome-scale metabolic model of Blattabacterium sp Cryptocercus punctulatus str Cpu: 4 reactions and 2 genes.
The model file names no subsystems; reactions are grouped by the subsystem or pathway that their identifiers have in BiGG, VMH, KEGG or MetaCyc, so a group may be only a fragment of its pathway.

1. Phosphoglycerate dehydrogenase, EC 1.1.1.95
   3-Phospho-D-glycerate + NAD+ → 3-Phosphohydroxypyruvate + H+ + NADH  (cytosol)
   Genes: WP_014246207.1

2. Phosphoserine transaminase, EC 2.6.1.52
   3-Phosphohydroxypyruvate + L-Glutamate → 2-Oxoglutarate + O-Phospho-L-serine  (cytosol)
   Genes: WP_014246328.1

3. Phosphoserine phosphatase (L-serine), EC 3.1.3.3
   H2O + O-Phospho-L-serine → Phosphate + L-Serine  (cytosol)

4. Glycine hydroxymethyltransferase, reversible, EC 2.1.2.1
   L-Serine + 5,6,7,8-Tetrahydrofolate ⇌ Glycine + H2O + 5,10-Methylenetetrahydrofolate  (cytosol)

Subsystem: Glycine and Serine Metabolism